Thiamine metabolism in Enterococcus faecalis TX0102
Subsystem of AGORA2 Enterococcus faecalis TX0102, a genome-scale metabolic model of Enterococcus faecalis TX0102, version 2.01. It holds 11 reactions and 20 genes.

1. tRNA uracil 4-sulfurtransferase
   Adenylyl-[ThiS protein] + S-sulfanylcysteine-[IscS protein] + NADPH <=> AMP + HS-[IscS protein] + NADP+ + Thiocarboxy-[ThiS protein]  (cytosol)
   Genes: 749501.3.1279_15.peg

2. thiazole phosphate synthesis
   ATP + L-cysteine + 1-deoxy-D-xylulose 5-phosphate + L-tyrosine => 4-Hydroxy-benzyl alcohol + 4-Methyl-5-(2-phosphoethyl)-thiazole + L-alanine + AMP + CO2 + H2O + H+ + Diphosphate  (cytosol)
   Genes: unknown genes and (WP_002392352.1 or HMPREF9504_RS16265 or WP_002356959.1 or HMPREF9504_RS04660 or WP_002392780.1) and unknown gene

3. thiamine-phosphate diphosphorylase, EC 2.5.1.3
   2-Methyl-4-amino-5-hydroxymethylpyrimidine diphosphate + 4-Methyl-5-(2-phosphoethyl)-thiazole + H+ => Diphosphate + Thiamin monophosphate  (cytosol)
   Genes: HMPREF9504_RS08315

4. thiamine-phosphate kinase, EC 2.7.4.16
   ATP + Thiamin monophosphate => ADP + Thiamine diphosphate  (cytosol)
   Genes: WP_002355777.1 or HMPREF9504_RS12670

5. Thiamine-phosphate diphosphorylase
   2-Methyl-4-amino-5-hydroxymethylpyrimidine diphosphate + 4-Methyl-5-[2-(phosphonooxy)ethyl]-1,3-thiazole-2-carboxylate + 2 H+ <=> CO2 + Diphosphate + Thiamin monophosphate  (cytosol)
   Genes: 749501.3.1019_5.peg

6. Thiamin Pyrophosphokinase (Ec 2.7.6.2)
   ATP + Thiamin => AMP + H+ + Thiamine diphosphate  (cytosol)
   Genes: HMPREF9504_RS14465

7. thiamine kinase, EC 2.7.1.89
   ATP + Thiamin => ADP + H+ + Thiamin monophosphate  (cytosol)
   Genes: WP_002356818.1

8. thiaminase, EC 3.5.99.2
   H2O + Thiamin => 4-Amino-5-hydroxymethyl-2-methylpyrimidine + 4-Methyl-5-(2-hydroxyethyl)-thiazole + H+  (cytosol)
   Genes: HMPREF9504_RS08270 or (HMPREF9504_RS09055 or HMPREF9504_RS09130 or WP_002355352.1)

9. hydroxymethylpyrimidine kinase (ATP), EC 2.7.1.49
   4-Amino-5-hydroxymethyl-2-methylpyrimidine + ATP => 4-Amino-2-methyl-5-phosphomethylpyrimidine + ADP + H+  (cytosol)
   Genes: HMPREF9504_RS08310

10. phosphomethylpyrimidine kinase, EC 2.7.4.7
   4-Amino-2-methyl-5-phosphomethylpyrimidine + ATP => 2-Methyl-4-amino-5-hydroxymethylpyrimidine diphosphate + ADP  (cytosol)
   Genes: 749501.3.1018_18.peg

11. hydroxyethylthiazole kinase, EC 2.7.1.50
   4-Methyl-5-(2-hydroxyethyl)-thiazole + ATP => 4-Methyl-5-(2-phosphoethyl)-thiazole + ADP + H+  (cytosol)
   Genes: WP_002356343.1 or HMPREF9504_RS08320